Nicotinate and nicotinamide metabolism in Saccharomyces cerevisiae S288C
Subsystem of The Consensus Genome-Scale Metabolic Model of Yeast (SandraCastilloPriego/CarveFungi), a genome-scale metabolic model of Saccharomyces cerevisiae S288C. It holds 22 reactions and 21 genes.

reaction | equation | compartment | EC | gene rule | PMID
r_0076: 5'-nucleotidase (CMP) | CMP + H2O -> cytidine + phosphate | cytoplasm | 3.1.3.- | PHM8 or SDT1 | 11934891, 23670538
r_0078: 5'-nucleotidase (UMP) | H2O + UMP -> phosphate + uridine | cytoplasm | 3.1.3.- | PHM8 or SDT1 | 11934891, 23670538
r_0764: NAD diphosphatase | H2O + NAD -> AMP + 2 H+ + NMN | peroxisome | 3.6.1.22 | NPY1 | -
r_0765: NAD kinase | ATP + NAD -> ADP + H+ + NADP(+) | cytoplasm | 2.7.1.23, 2.7.1.86 | YEF1 or UTR1 | 15978040
r_0766: NAD kinase | ATP + NAD -> ADP + H+ + NADP(+) | mitochondrion | 2.7.1.23, 2.7.1.86 | YEF1 or UTR1 or POS5 | 15978040
r_0767: NAD nucleosidase nuclear | H2O + NAD -> ADP-ribose + H+ + nicotinamide | nucleus | 3.5.1.- | SIR2 or HST4 or HST1 or HST3 or HST2 | 17482543
r_0769: NAD synthase | ATP + deamido-NAD(+) + H2O + L-glutamine <-> AMP + diphosphate + H+ + L-glutamate + NAD | nucleus | 6.3.5.1 | QNS1 | 12771147
r_0771: NADH kinase | ATP + NADH -> ADP + H+ + NADPH | cytoplasm | 2.7.1.23, 2.7.1.86 | YEF1 or UTR1 | 15978040
r_0772: NADH kinase mitochondrial | ATP + NADH -> ADP + H+ + NADPH | mitochondrion | 2.7.1.23, 2.7.1.86 | YEF1 or UTR1 or POS5 | 15978040
r_0775: NAPRtase | ATP + H+ + nicotinate + PRPP -> ADP + diphosphate + nicotinic acid D-ribonucleotide + phosphate | mitochondrion | 6.3.4.21 | NPT1 | -
r_0784: nicotinamide-nucleotide adenylyltransferase | ATP + H+ + NMN -> diphosphate + NAD | nucleus | 2.7.7.1, 2.7.7.18 | NMA2 or NMA1 | 15078171
r_0786: nicotinate-nucleotide diphosphorylase (carboxylating) | 2 H+ + PRPP + quinolinate -> CO2 + diphosphate + nicotinic acid D-ribonucleotide | cytoplasm | 2.4.2.19 | BNA6 | -
r_0785: nicotinate-nucleotide adenylyltransferase | ATP + H+ + nicotinic acid D-ribonucleotide -> deamido-NAD(+) + diphosphate | cytoplasm | 2.7.7.1, 2.7.7.18 | NMA2 or NMA1 | 15078171
r_0768: NAD synthase | ATP + deamido-NAD(+) + H2O + L-glutamine -> AMP + diphosphate + H+ + L-glutamate + NAD | cytoplasm | 6.3.5.1 | QNS1 | 12771147
r_0787: nicotinate-nucleotide diphosphorylase (carboxylating) | 2 H+ + PRPP + quinolinate -> CO2 + diphosphate + nicotinic acid D-ribonucleotide | mitochondrion | 2.4.2.19 | BNA6 | -
r_0943: purine-nucleoside phosphorylase | nicotinamide riboside + phosphate -> alpha-D-ribose 1-phosphate(2-) + H+ + nicotinamide | cytoplasm | 2.4.2.1, 2.4.2.28, 3.2.2.3 | PNP1 | 17482543
r_0781: nicotinamidase | H2O + nicotinamide -> ammonium + nicotinate | cytoplasm | 3.5.1.19 | PNC1 | -
r_0774: NAPRtase | ATP + H+ + nicotinate + PRPP -> ADP + diphosphate + nicotinic acid D-ribonucleotide + phosphate | cytoplasm | 6.3.4.21 | NPT1 | -
r_0782: nicotinamide N-methyltransferase | nicotinamide + S-adenosyl-L-methionine -> 1-methylnicotinamide + S-adenosyl-L-homocysteine | cytoplasm | 2.1.1.- | NNT1 | 12736687
r_0983: ribosylnicotinamide kinase | ATP + nicotinamide riboside -> ADP + H+ + NMN | cytoplasm | 2.7.1.173, 2.7.1.22 | NRK1 | 15137942
r_0783: nicotinamide-nucleotide adenylyltransferase | ATP + H+ + NMN -> diphosphate + NAD | cytoplasm | 2.7.7.1, 2.7.7.18 | POF1 or NMA1 | 15078171
r_4759: deamino-NAD diphosphatase | H2O + deamido-NAD(+) -> AMP + 2 H+ + nicotinic acid D-ribonucleotide | peroxisome | 3.6.1.22 | NPY1 | -